Pathway: Terpenoid backbone biosynthesis - Staphylococcus aureus subsp. aureus ED98
KEGG pathway sad00900
Organism: Staphylococcus aureus subsp. aureus ED98 (Prokaryotes > Bacteria > Bacilli > Staphylococcus)
The steps and any description are KEGG's general ones. This genome's genes are matched to them by orthology.
Class: Metabolism > Metabolism of terpenoids and polyketides

Terpenoids, also known as isoprenoids, are a large class of natural products consisting of isoprene (C5) units. There are two biosynthetic pathways, the mevalonate pathway and the non-mevalonate pathway or the MEP/DOXP pathway, for the terpenoid building blocks: isopentenyl diphosphate (IPP) and dimethylallyl diphosphate (DMAPP). The action of prenyltransferases then generates higher-order building blocks: geranyl diphosphate (GPP), farsenyl diphosphate (FPP), and geranylgeranyl diphosphate (GGPP), which are the precursors of monoterpenoids (C10), sesquiterpenoids (C15), and diterpenoids (C20), respectively. Condensation of these building blocks gives rise to the precursors of sterols (C30) and carotenoids (C40). The MEP/DOXP pathway is absent in higher animals and fungi, but in green plants the MEP/DOXP and mevalonate pathways co-exist in separate cellular compartments. The MEP/DOXP pathway, operating in the plastids, is responsible for the formation of essential oil monoterpenes and linalyl acetate, some sesquiterpenes, diterpenes, and carotenoids and phytol. The mevalonate pathway, operating in the cytosol, gives rise to triterpenes, sterols, and most sesquiterpenes.

C10-C20 isoprenoid biosynthesis, bacteria (module M00364, complete in this genome):
1. Dimethylallyl diphosphate + Isopentenyl diphosphate => Geranyl diphosphate. Dimethylallyl diphosphate + Isopentenyl diphosphate <=> Diphosphate + Geranyl diphosphate (R01658, EC 2.5.1.1). Catalysed by geranylgeranyl diphosphate synthase, type II: ispA (SAAV_1514).
2. Geranyl diphosphate + Isopentenyl diphosphate => trans,trans-Farnesyl diphosphate. Geranyl diphosphate + Isopentenyl diphosphate <=> Diphosphate + trans,trans-Farnesyl diphosphate (R02003, EC 2.5.1.10). Catalysed by geranylgeranyl diphosphate synthase, type II: ispA.
3. trans,trans-Farnesyl diphosphate + Isopentenyl diphosphate => Geranylgeranyl diphosphate. trans,trans-Farnesyl diphosphate + Isopentenyl diphosphate <=> Diphosphate + Geranylgeranyl diphosphate (R02061, EC 2.5.1.29). Catalysed by geranylgeranyl diphosphate synthase, type II: ispA.

C5 isoprenoid biosynthesis, mevalonate pathway (module M00095, partly present):
1. Acetyl-CoA <=> Acetoacetyl-CoA. 2 Acetyl-CoA <=> CoA + Acetoacetyl-CoA (R00238, EC 2.3.1.9). Catalysed by acetyl-CoA C-acetyltransferase: SAAV_0322, atoB (SAAV_0538).
2. Acetoacetyl-CoA + Acetyl-CoA => (S)-3-Hydroxy-3-methylglutaryl-CoA. (S)-3-Hydroxy-3-methylglutaryl-CoA + CoA <=> Acetyl-CoA + H2O + Acetoacetyl-CoA (R01978, EC 2.3.3.10). Catalysed by hydroxymethylglutaryl-CoA synthase: SAAV_2612.
3. (S)-3-Hydroxy-3-methylglutaryl-CoA => (R)-Mevalonate. Reaction R02082. No gene is listed for this step.
4. (R)-Mevalonate => (R)-5-Phosphomevalonate. ATP + (R)-Mevalonate <=> ADP + (R)-5-Phosphomevalonate (R02245, EC 2.7.1.36). Catalysed by mevalonate kinase: mvk (SAAV_0552).
5. (R)-5-Phosphomevalonate => (R)-5-Diphosphomevalonate. ATP + (R)-5-Phosphomevalonate <=> ADP + (R)-5-Diphosphomevalonate (R03245, EC 2.7.4.2). Catalysed by phosphomevalonate kinase: SAAV_0554.
6. (R)-5-Diphosphomevalonate => Isopentenyl diphosphate. ATP + (R)-5-Diphosphomevalonate <=> ADP + Orthophosphate + Isopentenyl diphosphate + CO2 (R01121, EC 4.1.1.33). Catalysed by diphosphomevalonate decarboxylase: mvaD (SAAV_0553).
7. Isopentenyl diphosphate <=> Dimethylallyl diphosphate (R01123, EC 5.3.3.2). Catalysed by isopentenyl-diphosphate Delta-isomerase: fni (SAAV_2410).

Further reactions:
* (S)-3-Hydroxy-3-methylglutaryl-CoA <=> (R)-Mevalonate. (R)-Mevalonate + CoA + 2 NAD+ <=> (S)-3-Hydroxy-3-methylglutaryl-CoA + 2 NADH + 2 H+ (R02081, EC 1.1.1.88). Catalysed by hydroxymethylglutaryl-CoA reductase: SAAV_2611.
* 4-(Cytidine 5'-diphospho)-2-C-methyl-D-erythritol => 2-Phospho-4-(cytidine 5'-diphospho)-2-C-methyl-D-erythritol. 4-(Cytidine 5'-diphospho)-2-C-methyl-D-erythritol + ATP <=> 2-Phospho-4-(cytidine 5'-diphospho)-2-C-methyl-D-erythritol + ADP (R05634, EC 2.7.1.148). Catalysed by 4-diphosphocytidyl-2-C-methyl-D-erythritol kinase: ipk (SAAV_0442).
* trans,trans-Farnesyl diphosphate => di-trans,poly-cis-Undecaprenyl diphosphate. trans,trans-Farnesyl diphosphate + 8 Isopentenyl diphosphate <=> di-trans,poly-cis-Undecaprenyl diphosphate + 8 Diphosphate (R06447, EC 2.5.1.31). Catalysed by undecaprenyl diphosphate synthase: uppS (SAAV_1235).
* trans,trans-Farnesyl diphosphate => all-trans-Heptaprenyl diphosphate. trans,trans-Farnesyl diphosphate + 4 Isopentenyl diphosphate <=> all-trans-Heptaprenyl diphosphate + 4 Diphosphate (R09247, EC 2.5.1.30). Catalysed by heptaprenyl diphosphate synthase component 1: SAAV_1459; heptaprenyl diphosphate synthase component 2: SAAV_1457.

Compounds on the reference map, across all species:
Pyruvate; Acetyl-CoA; D-Glyceraldehyde 3-phosphate; Isopentenyl diphosphate; Dimethylallyl diphosphate; Acetoacetyl-CoA; Geranyl diphosphate; Geranylgeranyl diphosphate; (S)-3-Hydroxy-3-methylglutaryl-CoA; (R)-Mevalonate; trans,trans-Farnesyl diphosphate; (R)-5-Phosphomevalonate; (2E,6E)-Farnesol; (R)-5-Diphosphomevalonate; all-trans-Hexaprenyl diphosphate; cis-1,4-Polyisoprene; 2-trans,6-trans-Farnesal; all-trans-Nonaprenyl diphosphate; all-trans-Octaprenyl diphosphate; all-trans-Heptaprenyl diphosphate; Protein C-terminal S-farnesyl-L-cysteine; di-trans,poly-cis-Undecaprenyl diphosphate; Protein C-terminal S-farnesyl-L-cysteine methyl ester; Phytyl diphosphate; ditrans,polycis-Polyprenyl diphosphate; Polyprenol; 2-C-Methyl-D-erythritol 4-phosphate; 4-(Cytidine 5'-diphospho)-2-C-methyl-D-erythritol; 2-Phospho-4-(cytidine 5'-diphospho)-2-C-methyl-D-erythritol; 1-Deoxy-D-xylulose 5-phosphate; 2-C-Methyl-D-erythritol 2,4-cyclodiphosphate; 1-Hydroxy-2-methyl-2-butenyl 4-diphosphate; Isoprene; 2-cis,6-trans-Farnesyl diphosphate; all-trans-Decaprenyl diphosphate; trans,octacis-Decaprenyl diphosphate; Farnesylcysteine; 2-cis,6-cis-Farnesyl diphosphate; tritrans,heptacis-Undecaprenyl diphosphate; trans,polycis-Polyprenyl diphosphate; S-Farnesyl protein; trans,trans-Farnesyl phosphate; Isopentenyl phosphate; (R)-Mevalonate 3-phosphate; (R)-Mevalonate 3,5-bisphosphate; trans-Anhydromevalonate 5-phosphate

Modules complete in this genome:
* C10-C20 isoprenoid biosynthesis, bacteria (M00364)

Related pathways:
* Glycolysis / Gluconeogenesis; Ubiquinone and other terpenoid-quinone biosynthesis; Cysteine and methionine metabolism; Carotenoid biosynthesis
